A KEGG organism pathway
Organism: Citrobacter koseri (Prokaryotes > Bacteria > Enterobacteria > Citrobacter) (part 3 of 10)
The steps and any description are KEGG's general ones. This genome's genes are matched to them by orthology.

Reaction sequence 16:
2) Malonyl-[acp] methyl ester <=> 3-Ketoglutaryl-[acp] methyl ester. Malonyl-[acp] methyl ester + Malonyl-[acyl-carrier protein] <=> 3-Ketoglutaryl-[acp] methyl ester + CO2 + Acyl-carrier protein (R10115, EC 2.3.1.179, 2.3.1.41). Catalysed by 3-oxoacyl-[acyl-carrier-protein] synthase I: CKO_00462, CKO_04921; 3-oxoacyl-[acyl-carrier-protein] synthase II: CKO_01963, CKO_04924.
3) 3-Ketoglutaryl-[acp] methyl ester <=> 3-Hydroxyglutaryl-[acp] methyl ester. 3-Ketoglutaryl-[acp] methyl ester + NADPH + H+ <=> 3-Hydroxyglutaryl-[acp] methyl ester + NADP+ (R10116, EC 1.1.1.100). Catalysed by 3-oxoacyl-[acyl-carrier protein] reductase: CKO_01965, CKO_03730, CKO_04923.
4) 3-Hydroxyglutaryl-[acp] methyl ester <=> Enoylglutaryl-[acp] methyl ester. 3-Hydroxyglutaryl-[acp] methyl ester <=> Enoylglutaryl-[acp] methyl ester + H2O (R10117, EC 4.2.1.59). Catalysed by 3-hydroxyacyl-[acyl-carrier-protein] dehydratase: CKO_03186.
5) Enoylglutaryl-[acp] methyl ester <=> Glutaryl-[acp] methyl ester. Enoylglutaryl-[acp] methyl ester + NADPH + H+ <=> Glutaryl-[acp] methyl ester + NADP+ (R10118, EC 1.3.1.10). Catalysed by enoyl-[acyl-carrier protein] reductase I: CKO_01375.
6) Glutaryl-[acp] methyl ester <=> 3-Ketopimeloyl-[acp] methyl ester. Glutaryl-[acp] methyl ester + Malonyl-[acyl-carrier protein] <=> 3-Ketopimeloyl-[acp] methyl ester + CO2 + Acyl-carrier protein (R10119, EC 2.3.1.179, 2.3.1.41). Catalysed by 3-oxoacyl-[acyl-carrier-protein] synthase I: CKO_00462, CKO_04921; 3-oxoacyl-[acyl-carrier-protein] synthase II: CKO_01963, CKO_04924.
7) 3-Ketopimeloyl-[acp] methyl ester <=> 3-Hydroxypimeloyl-[acp] methyl ester. 3-Ketopimeloyl-[acp] methyl ester + NADPH + H+ <=> 3-Hydroxypimeloyl-[acp] methyl ester + NADP+ (R10120, EC 1.1.1.100). Catalysed by 3-oxoacyl-[acyl-carrier protein] reductase: CKO_01965, CKO_03730, CKO_04923.
8) 3-Hydroxypimeloyl-[acp] methyl ester <=> Enoylpimeloyl-[acp] methyl ester. 3-Hydroxypimeloyl-[acp] methyl ester <=> Enoylpimeloyl-[acp] methyl ester + H2O (R10121, EC 4.2.1.59). Catalysed by 3-hydroxyacyl-[acyl-carrier-protein] dehydratase: CKO_03186.
9) Enoylpimeloyl-[acp] methyl ester <=> Pimeloyl-[acyl-carrier protein] methyl ester. Enoylpimeloyl-[acp] methyl ester + NADPH + H+ <=> Pimeloyl-[acyl-carrier protein] methyl ester + NADP+ (R10122, EC 1.3.1.10). Catalysed by enoyl-[acyl-carrier protein] reductase I: CKO_01375.
10) Pimeloyl-[acyl-carrier protein] methyl ester <=> Pimeloyl-[acyl-carrier protein]. Pimeloyl-[acyl-carrier protein] methyl ester + H2O <=> Pimeloyl-[acyl-carrier protein] + Methanol (R09725, EC 3.1.1.85). Catalysed by pimeloyl-[acyl-carrier protein] methyl ester esterase: CKO_04834.

Reaction sequence 17:
1) GTP <=> 2,5-Diamino-6-(5-phospho-D-ribosylamino)pyrimidin-4(3H)-one. GTP + 4 H2O <=> Formate + 2,5-Diamino-6-(5-phospho-D-ribosylamino)pyrimidin-4(3H)-one + 2 Orthophosphate (R00425, EC 3.5.4.25). Catalysed by GTP cyclohydrolase II: CKO_01360.
2) 2,5-Diamino-6-(5-phospho-D-ribosylamino)pyrimidin-4(3H)-one <=> 5-Amino-6-(5'-phosphoribosylamino)uracil. 2,5-Diamino-6-(5-phospho-D-ribosylamino)pyrimidin-4(3H)-one + H2O <=> 5-Amino-6-(5'-phosphoribosylamino)uracil + Ammonia (R03459, EC 3.5.4.26). Catalysed by diaminohydroxyphosphoribosylaminopyrimidine deaminase / 5-amino-6-(5-phosphoribosylamino)uracil reductase: CKO_02747.
3) 5-Amino-6-(5'-phosphoribosylamino)uracil <=> 5-Amino-6-(5'-phospho-D-ribitylamino)uracil. 5-Amino-6-(5'-phospho-D-ribitylamino)uracil + NADP+ <=> 5-Amino-6-(5'-phosphoribosylamino)uracil + NADPH + H+ (R03458, EC 1.1.1.193). Catalysed by diaminohydroxyphosphoribosylaminopyrimidine deaminase / 5-amino-6-(5-phosphoribosylamino)uracil reductase: CKO_02747.
4) 5-Amino-6-(5'-phospho-D-ribitylamino)uracil <=> 5-Amino-6-(1-D-ribitylamino)uracil. 5-Amino-6-(5'-phospho-D-ribitylamino)uracil + H2O <=> 5-Amino-6-(1-D-ribitylamino)uracil + Orthophosphate (R07280, EC 3.1.3.104). Catalysed by FMN hydrolase / 5-amino-6-(5-phospho-D-ribitylamino)uracil phosphatase: CKO_02266; FMN hydrolase / 5-amino-6-(5-phospho-D-ribitylamino)uracil phosphatase: CKO_00154.
5) New starting compound: D-Ribulose 5-phosphate <=> L-3,4-Dihydroxybutan-2-one 4-phosphate. D-Ribulose 5-phosphate <=> L-3,4-Dihydroxybutan-2-one 4-phosphate + Formate (R07281, EC 4.1.99.12). Catalysed by 3,4-dihydroxy 2-butanone 4-phosphate synthase: CKO_04434.
6) 5-Amino-6-(1-D-ribitylamino)uracil + L-3,4-Dihydroxybutan-2-one 4-phosphate <=> 6,7-Dimethyl-8-(D-ribityl)lumazine. 5-Amino-6-(1-D-ribitylamino)uracil + L-3,4-Dihydroxybutan-2-one 4-phosphate <=> 6,7-Dimethyl-8-(D-ribityl)lumazine + 2 H2O + Orthophosphate (R04457, EC 2.5.1.78). Catalysed by 6,7-dimethyl-8-ribityllumazine synthase: CKO_02746.
7) 6,7-Dimethyl-8-(D-ribityl)lumazine <=> Riboflavin. 2 6,7-Dimethyl-8-(D-ribityl)lumazine <=> Riboflavin + 5-Amino-6-(1-D-ribitylamino)uracil (R00066, EC 2.5.1.9). Catalysed by riboflavin synthase: CKO_01677.
8) Riboflavin <=> FMN. ATP + Riboflavin <=> ADP + FMN (R00549, EC 2.7.1.26). Catalysed by riboflavin kinase / FMN adenylyltransferase: CKO_03367.
9) FMN <=> FAD. ATP + FMN <=> Diphosphate + FAD (R00161, EC 2.7.7.2). Catalysed by riboflavin kinase / FMN adenylyltransferase: CKO_03367.

Reaction sequence 18:
1) Chorismate <=> Isochorismate (R01717, EC 5.4.4.2). Catalysed by isochorismate synthase: CKO_02568; menaquinone-specific isochorismate synthase: CKO_00525.
2) Isochorismate <=> 2-Succinyl-5-enolpyruvyl-6-hydroxy-3-cyclohexene-1-carboxylate. Isochorismate + 2-Oxoglutarate <=> 2-Succinyl-5-enolpyruvyl-6-hydroxy-3-cyclohexene-1-carboxylate + CO2 (R08165, EC 2.2.1.9). Catalysed by 2-succinyl-5-enolpyruvyl-6-hydroxy-3-cyclohexene-1-carboxylate synthase: CKO_00526.
3) 2-Succinyl-5-enolpyruvyl-6-hydroxy-3-cyclohexene-1-carboxylate <=> (1R,6R)-6-Hydroxy-2-succinylcyclohexa-2,4-diene-1-carboxylate. 2-Succinyl-5-enolpyruvyl-6-hydroxy-3-cyclohexene-1-carboxylate <=> (1R,6R)-6-Hydroxy-2-succinylcyclohexa-2,4-diene-1-carboxylate + Pyruvate (R08166, EC 4.2.99.20). Catalysed by 2-succinyl-6-hydroxy-2,4-cyclohexadiene-1-carboxylate synthase: CKO_00527.
4) (1R,6R)-6-Hydroxy-2-succinylcyclohexa-2,4-diene-1-carboxylate <=> 2-Succinylbenzoate. 2-Succinylbenzoate + H2O <=> (1R,6R)-6-Hydroxy-2-succinylcyclohexa-2,4-diene-1-carboxylate (R04031, EC 4.2.1.113). Catalysed by o-succinylbenzoate synthase: CKO_00529.
5) 2-Succinylbenzoate <=> 2-Succinylbenzoyl-CoA. ATP + 2-Succinylbenzoate + CoA <=> AMP + Diphosphate + 2-Succinylbenzoyl-CoA (R04030, EC 6.2.1.26). Catalysed by o-succinylbenzoate---CoA ligase: CKO_00530.
6) 2-Succinylbenzoyl-CoA <=> 1,4-Dihydroxy-2-naphthoyl-CoA. 2-Succinylbenzoyl-CoA <=> 1,4-Dihydroxy-2-naphthoyl-CoA + H2O (R07263, EC 4.1.3.36). Catalysed by naphthoate synthase: CKO_00528.
7) 1,4-Dihydroxy-2-naphthoyl-CoA <=> 1,4-Dihydroxy-2-naphthoate. 1,4-Dihydroxy-2-naphthoyl-CoA + H2O <=> 1,4-Dihydroxy-2-naphthoate + CoA (R07262, EC 3.1.2.28). Catalysed by 1,4-dihydroxy-2-naphthoyl-CoA hydrolase: CKO_01721.
8) 1,4-Dihydroxy-2-naphthoate + all-trans-Polyprenyl diphosphate <=> Demethylmenaquinol. all-trans-Polyprenyl diphosphate + 1,4-Dihydroxy-2-naphthoate <=> Demethylmenaquinol + Diphosphate + CO2 (R10757, EC 2.5.1.74). Catalysed by 1,4-dihydroxy-2-naphthoate polyprenyltransferase: CKO_03064.
9) Demethylmenaquinol <=> Menaquinol. Demethylmenaquinol + S-Adenosyl-L-methionine <=> Menaquinol + S-Adenosyl-L-homocysteine (R09736, EC 2.1.1.163). Catalysed by demethylmenaquinone methyltransferase / 2-methoxy-6-polyprenyl-1,4-benzoquinol methylase: CKO_00176.

Reaction sequence 19:
1) Chorismate <=> 4-Hydroxybenzoate. 4-Hydroxybenzoate + Pyruvate <=> Chorismate (R01302, EC 4.1.3.40). Catalysed by chorismate lyase: CKO_03876.
2) 4-Hydroxybenzoate + all-trans-Polyprenyl diphosphate <=> 4-Hydroxy-3-polyprenylbenzoate. all-trans-Polyprenyl diphosphate + 4-Hydroxybenzoate <=> 4-Hydroxy-3-polyprenylbenzoate + Diphosphate (R05000, EC 2.5.1.39). Catalysed by 4-hydroxybenzoate polyprenyltransferase: CKO_03875.
3) 4-Hydroxy-3-polyprenylbenzoate <=> 2-Polyprenylphenol. 2-Polyprenylphenol + CO2 <=> 4-Hydroxy-3-polyprenylbenzoate (R04985, EC 4.1.1.98). Catalysed by 4-hydroxy-3-polyprenylbenzoate decarboxylase: CKO_00184; flavin prenyltransferase: CKO_00475, CKO_04098.
4) 2-Polyprenylphenol <=> 2-Polyprenyl-6-hydroxyphenol. 2-Polyprenylphenol + NADPH + H+ + Oxygen <=> 2-Polyprenyl-6-hydroxyphenol + NADP+ + H2O (R08768, EC 1.14.13.240). Catalysed by 2-polyprenylphenol 6-hydroxylase: CKO_04271.
5) 2-Polyprenyl-6-hydroxyphenol <=> 2-Polyprenyl-6-methoxyphenol. 2-Polyprenyl-6-hydroxyphenol + S-Adenosyl-L-methionine <=> 2-Polyprenyl-6-methoxyphenol + S-Adenosyl-L-homocysteine (R08769, EC 2.1.1.222). Catalysed by 2-polyprenyl-6-hydroxyphenyl methylase / 3-demethylubiquinone-9 3-methyltransferase: CKO_00542.
6) 2-Polyprenyl-6-methoxyphenol <=> 2-Methoxy-6-all-trans-polyprenyl-1,4-benzoquinol. 2-Polyprenyl-6-methoxyphenol + Oxygen <=> 2-Methoxy-6-all-trans-polyprenyl-1,4-benzoquinol + H2O (R12658, EC 1.14.13.-). Catalysed by 2-octaprenyl-6-methoxyphenol hydroxylase: CKO_04272.
7) 2-Methoxy-6-all-trans-polyprenyl-1,4-benzoquinol <=> 5-Methoxy-2-methyl-3-(all-trans-polyprenyl)benzene-1,4-diol. S-Adenosyl-L-methionine + 2-Methoxy-6-all-trans-polyprenyl-1,4-benzoquinol <=> S-Adenosyl-L-homocysteine + 5-Methoxy-2-methyl-3-(all-trans-polyprenyl)benzene-1,4-diol (R09737, EC 2.1.1.201). Catalysed by demethylmenaquinone methyltransferase / 2-methoxy-6-polyprenyl-1,4-benzoquinol methylase: CKO_00176.
8) 5-Methoxy-2-methyl-3-(all-trans-polyprenyl)benzene-1,4-diol <=> 3-Demethylubiquinol. 5-Methoxy-2-methyl-3-(all-trans-polyprenyl)benzene-1,4-diol + Reduced acceptor + Oxygen <=> 3-Demethylubiquinol + Acceptor + H2O (R12067, EC 1.14.99.60). Catalysed by 3-demethoxyubiquinol 3-hydroxylase: CKO_02501.
9) 3-Demethylubiquinol <=> Ubiquinol. S-Adenosyl-L-methionine + 3-Demethylubiquinol <=> S-Adenosyl-L-homocysteine + Ubiquinol (R12657, EC 2.1.1.64). Catalysed by 2-polyprenyl-6-hydroxyphenyl methylase / 3-demethylubiquinone-9 3-methyltransferase: CKO_00542.

Reaction sequence 20:
1) D-Glyceraldehyde 3-phosphate + Pyruvate <=> 1-Deoxy-D-xylulose 5-phosphate. Pyruvate + D-Glyceraldehyde 3-phosphate <=> 1-Deoxy-D-xylulose 5-phosphate + CO2 (R05636, EC 2.2.1.7). Catalysed by 1-deoxy-D-xylulose-5-phosphate synthase: CKO_02741.
2) 1-Deoxy-D-xylulose 5-phosphate <=> 2-C-Methyl-D-erythritol 4-phosphate. 2-C-Methyl-D-erythritol 4-phosphate + NADP+ <=> 1-Deoxy-D-xylulose 5-phosphate + NADPH + H+ (R05688, EC 1.1.1.267). Catalysed by 1-deoxy-D-xylulose-5-phosphate reductoisomerase: CKO_03194.
3) 2-C-Methyl-D-erythritol 4-phosphate <=> 4-(Cytidine 5'-diphospho)-2-C-methyl-D-erythritol. 2-C-Methyl-D-erythritol 4-phosphate + CTP <=> 4-(Cytidine 5'-diphospho)-2-C-methyl-D-erythritol + Diphosphate (R05633, EC 2.7.7.60). Catalysed by 2-C-methyl-D-erythritol 4-phosphate cytidylyltransferase: CKO_04108.
4) 4-(Cytidine 5'-diphospho)-2-C-methyl-D-erythritol <=> 2-Phospho-4-(cytidine 5'-diphospho)-2-C-methyl-D-erythritol. 4-(Cytidine 5'-diphospho)-2-C-methyl-D-erythritol + ATP <=> 2-Phospho-4-(cytidine 5'-diphospho)-2-C-methyl-D-erythritol + ADP (R05634, EC 2.7.1.148). Catalysed by 4-diphosphocytidyl-2-C-methyl-D-erythritol kinase: CKO_01272.
5) 2-Phospho-4-(cytidine 5'-diphospho)-2-C-methyl-D-erythritol <=> 2-C-Methyl-D-erythritol 2,4-cyclodiphosphate. 2-Phospho-4-(cytidine 5'-diphospho)-2-C-methyl-D-erythritol <=> 2-C-Methyl-D-erythritol 2,4-cyclodiphosphate + CMP (R05637, EC 4.6.1.12). Catalysed by 2-C-methyl-D-erythritol 2,4-cyclodiphosphate synthase: CKO_04107.
6) 2-C-Methyl-D-erythritol 2,4-cyclodiphosphate <=> 1-Hydroxy-2-methyl-2-butenyl 4-diphosphate. 2-C-Methyl-D-erythritol 2,4-cyclodiphosphate + 2 Reduced ferredoxin <=> 1-Hydroxy-2-methyl-2-butenyl 4-diphosphate + H2O + 2 Oxidized ferredoxin (R08689, EC 1.17.7.1). Catalysed by (E)-4-hydroxy-3-methylbut-2-enyl-diphosphate synthase: CKO_00270. Alternatively: 1-Hydroxy-2-methyl-2-butenyl 4-diphosphate + H2O + Oxidized flavodoxin <=> 2-C-Methyl-D-erythritol 2,4-cyclodiphosphate + Reduced flavodoxin (R10859, EC 1.17.7.3). Catalysed by (E)-4-hydroxy-3-methylbut-2-enyl-diphosphate synthase: CKO_00270.
7) 1-Hydroxy-2-methyl-2-butenyl 4-diphosphate <=> Isopentenyl diphosphate. 1-Hydroxy-2-methyl-2-butenyl 4-diphosphate + 2 Reduced ferredoxin + 2 H+ <=> Isopentenyl diphosphate + 2 Oxidized ferredoxin + H2O (R05884, EC 1.17.7.4). Catalysed by 4-hydroxy-3-methylbut-2-en-1-yl diphosphate reductase: CKO_03363.
8) Isopentenyl diphosphate <=> Dimethylallyl diphosphate (R01123, EC 5.3.3.2). Catalysed by isopentenyl-diphosphate Delta-isomerase: CKO_04250.

Reaction sequence 21 (genes listed for only part of it):
1) Sulfur-carrier protein <=> Adenylyl-[sulfur-carrier protein]. Sulfur-carrier protein + ATP <=> Adenylyl-[sulfur-carrier protein] + Diphosphate (R07459, EC 2.7.7.73). Catalysed by sulfur carrier protein ThiS adenylyltransferase: CKO_02994.
2) Adenylyl-[sulfur-carrier protein] <=> Thiocarboxy-[sulfur-carrier protein]. [Enzyme]-S-sulfanylcysteine + Adenylyl-[sulfur-carrier protein] + Reduced acceptor <=> AMP + Thiocarboxy-[sulfur-carrier protein] + [Enzyme]-cysteine + Acceptor (R07461, EC 2.8.1.4). Catalysed by tRNA uracil 4-sulfurtransferase: CKO_02738.
3) New starting compound: L-Tyrosine <=> Iminoglycine. L-Tyrosine + S-Adenosyl-L-methionine + Reduced acceptor <=> Iminoglycine + 4-Cresol + 5'-Deoxyadenosine + L-Methionine + Acceptor (R10246, EC 4.1.99.19). Catalysed by 2-iminoacetate synthase: CKO_02997.
4) 1-Deoxy-D-xylulose 5-phosphate + Iminoglycine + Thiocarboxy-[sulfur-carrier protein] <=> 2-[(2R,5Z)-2-Carboxy-4-methylthiazol-5(2H)-ylidene]ethyl phosphate. 1-Deoxy-D-xylulose 5-phosphate + Iminoglycine + Thiocarboxy-[sulfur-carrier protein] <=> 2-[(2R,5Z)-2-Carboxy-4-methylthiazol-5(2H)-ylidene]ethyl phosphate + Sulfur-carrier protein + 2 H2O (R10247, EC 2.8.1.10). Catalysed by thiazole synthase: CKO_02996.
5) 2-[(2R,5Z)-2-Carboxy-4-methylthiazol-5(2H)-ylidene]ethyl phosphate <=> 2-(2-Carboxy-4-methylthiazol-5-yl)ethyl phosphate. Reaction R09977. No gene is listed for this step.
6) New starting compound: Aminoimidazole ribotide <=> 4-Amino-2-methyl-5-(phosphooxymethyl)pyrimidine. Aminoimidazole ribotide + S-Adenosyl-L-methionine <=> 4-Amino-2-methyl-5-(phosphooxymethyl)pyrimidine + 5'-Deoxyadenosine + L-Methionine + Formate + CO (R03472, EC 4.1.99.17). Catalysed by phosphomethylpyrimidine synthase: CKO_02992.
7) 4-Amino-2-methyl-5-(phosphooxymethyl)pyrimidine <=> 4-Amino-5-hydroxymethyl-2-methylpyrimidine diphosphate. ATP + 4-Amino-2-methyl-5-(phosphooxymethyl)pyrimidine <=> ADP + 4-Amino-5-hydroxymethyl-2-methylpyrimidine diphosphate (R04509, EC 2.7.4.7). Catalysed by hydroxymethylpyrimidine/phosphomethylpyrimidine kinase: CKO_00681.
8) 4-Amino-5-hydroxymethyl-2-methylpyrimidine diphosphate + 2-(2-Carboxy-4-methylthiazol-5-yl)ethyl phosphate <=> Thiamin monophosphate. 4-Amino-5-hydroxymethyl-2-methylpyrimidine diphosphate + 2-(2-Carboxy-4-methylthiazol-5-yl)ethyl phosphate <=> Thiamin monophosphate + Diphosphate + CO2 (R10712, EC 2.5.1.3). Catalysed by thiamine-phosphate pyrophosphorylase: CKO_02993.
9) Thiamin monophosphate <=> Thiamin diphosphate. ATP + Thiamin monophosphate <=> ADP + Thiamin diphosphate (R00617, EC 2.7.4.16). Catalysed by thiamine-monophosphate kinase: CKO_02744.

Reaction sequence 22:
1) ADP <=> dADP. dADP + Thioredoxin disulfide + H2O <=> Thioredoxin + ADP (R02017, EC 1.17.4.1). Catalysed by ribonucleoside-diphosphate reductase alpha chain: CKO_00541, CKO_04024; ribonucleoside-diphosphate reductase beta chain: CKO_00540, CKO_04025.
2) dADP <=> dATP. ATP + dADP <=> ADP + dATP (R01137, EC 2.7.4.6). Catalysed by nucleoside-diphosphate kinase: CKO_00265.
3) New starting compound: GDP <=> dGDP. dGDP + Thioredoxin disulfide + H2O <=> GDP + Thioredoxin (R02019, EC 1.17.4.1). Catalysed by ribonucleoside-diphosphate reductase alpha chain: CKO_00541, CKO_04024; ribonucleoside-diphosphate reductase beta chain: CKO_00540, CKO_04025.
4) dGDP <=> dGTP. ATP + dGDP <=> ADP + dGTP (R01857, EC 2.7.4.6). Catalysed by nucleoside-diphosphate kinase: CKO_00265.
5) New starting compound: CDP <=> dCDP. dCDP + Thioredoxin disulfide + H2O <=> Thioredoxin + CDP (R02024, EC 1.17.4.1). Catalysed by ribonucleoside-diphosphate reductase alpha chain: CKO_00541, CKO_04024; ribonucleoside-diphosphate reductase beta chain: CKO_00540, CKO_04025.
6) dCDP <=> dCTP. ATP + dCDP <=> ADP + dCTP (R02326, EC 2.7.4.6). Catalysed by nucleoside-diphosphate kinase: CKO_00265.
7) New starting compound: UDP <=> dUDP. dUDP + Thioredoxin disulfide + H2O <=> Thioredoxin + UDP (R02018, EC 1.17.4.1). Catalysed by ribonucleoside-diphosphate reductase alpha chain: CKO_00541, CKO_04024; ribonucleoside-diphosphate reductase beta chain: CKO_00540, CKO_04025.
8) dUDP <=> dUTP. ATP + dUDP <=> ADP + dUTP (R02331, EC 2.7.4.6). Catalysed by nucleoside-diphosphate kinase: CKO_00265.

Reaction sequence 23:
1) Oxaloacetate <=> Phosphoenolpyruvate. ATP + Oxaloacetate <=> ADP + Phosphoenolpyruvate + CO2 (R00341, EC 4.1.1.49). Catalysed by phosphoenolpyruvate carboxykinase (ATP): CKO_04825.
2) Phosphoenolpyruvate <=> 2-Phospho-D-glycerate. Reaction R00658 (CKO_01535, CKO_04134), as in step 9 of reaction sequence 12.
3) 2-Phospho-D-glycerate <=> 3-Phospho-D-glycerate. Reaction R01518 (CKO_02381, CKO_05070, CKO_03391), as in step 8 of reaction sequence 12.
4) 3-Phospho-D-glycerate <=> 3-Phospho-D-glyceroyl phosphate. Reaction R01512 (CKO_04296), as in step 7 of reaction sequence 12.
5) 3-Phospho-D-glyceroyl phosphate <=> D-Glyceraldehyde 3-phosphate. Reaction R01061 (CKO_00435, CKO_01450, CKO_01800), as in step 6 of reaction sequence 12.
6) D-Glyceraldehyde 3-phosphate <=> Glycerone phosphate. Reaction R01015 (CKO_03079), as in step 5 of reaction sequence 12.
7) Glycerone phosphate + D-Glyceraldehyde 3-phosphate <=> D-Fructose 1,6-bisphosphate. Reaction R01068 (CKO_03797, CKO_04295, CKO_00687), as in step 4 of reaction sequence 12.
8) D-Fructose 1,6-bisphosphate <=> D-Fructose 6-phosphate. D-Fructose 1,6-bisphosphate + H2O <=> D-Fructose 6-phosphate + Orthophosphate (R00762, EC 3.1.3.11). Catalysed by fructose-1,6-bisphosphatase II: CKO_03075, CKO_04305; fructose-1,6-bisphosphatase I: CKO_03598.

Reaction sequence 24:
1) L-Glutamyl-tRNA(Glu) <=> (S)-4-Amino-5-oxopentanoate. Reaction R04109 (CKO_01274), as in step 2 of reaction sequence 9.
2) (S)-4-Amino-5-oxopentanoate <=> 5-Aminolevulinate. Reaction R02272 (CKO_03214), as in step 3 of reaction sequence 9.
3) 5-Aminolevulinate <=> Porphobilinogen. Reaction R00036 (CKO_00944, CKO_02807), as in step 4 of reaction sequence 9.
4) Porphobilinogen <=> Hydroxymethylbilane. Reaction R00084 (CKO_00147), as in step 5 of reaction sequence 9.
5) Hydroxymethylbilane <=> Uroporphyrinogen III. Reaction R03165 (CKO_00146), as in step 6 of reaction sequence 9.
6) Uroporphyrinogen III <=> Precorrin 2. 2 S-Adenosyl-L-methionine + Uroporphyrinogen III <=> 2 S-Adenosyl-L-homocysteine + Precorrin 2 (R03194, EC 2.1.1.107). Catalysed by uroporphyrin-III C-methyltransferase / precorrin-2 dehydrogenase / sirohydrochlorin ferrochelatase: CKO_04792; uroporphyrin-III C-methyltransferase: CKO_00145.
7) Precorrin 2 <=> Sirohydrochlorin. Precorrin 2 + NAD+ <=> Sirohydrochlorin + NADH + H+ (R03947, EC 1.3.1.76). Catalysed by uroporphyrin-III C-methyltransferase / precorrin-2 dehydrogenase / sirohydrochlorin ferrochelatase: CKO_04792.
8) Sirohydrochlorin <=> Siroheme. Siroheme + 2 H+ <=> Fe2+ + Sirohydrochlorin (R02864, EC 4.99.1.4). Catalysed by uroporphyrin-III C-methyltransferase / precorrin-2 dehydrogenase / sirohydrochlorin ferrochelatase: CKO_04792.

Reaction sequence 25:
1) Chorismate <=> 4-Hydroxybenzoate. Reaction R01302 (CKO_03876), as in step 1 of reaction sequence 19.
2) 4-Hydroxybenzoate + all-trans-Polyprenyl diphosphate <=> 4-Hydroxy-3-polyprenylbenzoate. Reaction R05000 (CKO_03875), as in step 2 of reaction sequence 19.
3) 4-Hydroxy-3-polyprenylbenzoate <=> 2-Polyprenylphenol. Reaction R04985 (CKO_00184, CKO_00475, CKO_04098), as in step 3 of reaction sequence 19.
4) 2-Polyprenylphenol <=> 2-Polyprenyl-6-hydroxyphenol. 2-Polyprenylphenol + Prephenate + Acceptor <=> 2-Polyprenyl-6-hydroxyphenol + Phenylpyruvate + CO2 + Reduced acceptor (R13439, EC 1.97.1.15). Catalysed by 2-(all-trans-polyprenyl)phenol 6-hydroxylase (prephenate) UbiU: CKO_04553; 2-(all-trans-polyprenyl)phenol 6-hydroxylase (prephenate) UbiV: CKO_04554.
5) 2-Polyprenyl-6-hydroxyphenol <=> 2-Polyprenyl-6-methoxyphenol. Reaction R08769 (CKO_00542), as in step 5 of reaction sequence 19.
6) 2-Polyprenyl-6-methoxyphenol <=> 2-Methoxy-6-all-trans-polyprenyl-1,4-benzoquinol. 2-Polyprenyl-6-methoxyphenol + Prephenate + Acceptor <=> 2-Methoxy-6-all-trans-polyprenyl-1,4-benzoquinol + Phenylpyruvate + CO2 + Reduced acceptor (R13440, EC 1.97.1.15). Catalysed by 2-(all-trans-polyprenyl)phenol 6-hydroxylase (prephenate) UbiU: CKO_04553; 2-(all-trans-polyprenyl)phenol 6-hydroxylase (prephenate) UbiV: CKO_04554.
7) 2-Methoxy-6-all-trans-polyprenyl-1,4-benzoquinol <=> 5-Methoxy-2-methyl-3-(all-trans-polyprenyl)benzene-1,4-diol. Reaction R09737 (CKO_00176), as in step 7 of reaction sequence 19.
8) 5-Methoxy-2-methyl-3-(all-trans-polyprenyl)benzene-1,4-diol <=> 3-Demethylubiquinol. 5-Methoxy-2-methyl-3-(all-trans-polyprenyl)benzene-1,4-diol + Prephenate + Acceptor <=> 3-Demethylubiquinol + Phenylpyruvate + CO2 + Reduced acceptor (R13441, EC 1.97.1.15). Catalysed by 2-(all-trans-polyprenyl)phenol 6-hydroxylase (prephenate) UbiU: CKO_04553; 2-(all-trans-polyprenyl)phenol 6-hydroxylase (prephenate) UbiV: CKO_04554.
9) 3-Demethylubiquinol <=> Ubiquinol. Reaction R12657 (CKO_00542), as in step 9 of reaction sequence 19.

Reaction sequence 26:
1) GTP <=> Formamidopyrimidine nucleoside triphosphate. Reaction R00428 (CKO_00638, CKO_00933), as in step 1 of reaction sequence 3.
2) Formamidopyrimidine nucleoside triphosphate <=> 2,5-Diaminopyrimidine nucleoside triphosphate. Reaction R05046 (CKO_00638, CKO_00933), as in step 2 of reaction sequence 3.
3) 2,5-Diaminopyrimidine nucleoside triphosphate <=> 2,5-Diamino-6-(5'-triphosphoryl-3',4'-trihydroxy-2'-oxopentyl)-amino-4-oxopyrimidine. Reaction R05048 (CKO_00638, CKO_00933), as in step 3 of reaction sequence 3.
4) 2,5-Diamino-6-(5'-triphosphoryl-3',4'-trihydroxy-2'-oxopentyl)-amino-4-oxopyrimidine <=> 7,8-Dihydroneopterin 3'-triphosphate. Reaction R04639 (CKO_00638, CKO_00933), as in step 4 of reaction sequence 3.
5) 7,8-Dihydroneopterin 3'-triphosphate <=> 6-Carboxy-5,6,7,8-tetrahydropterin. 7,8-Dihydroneopterin 3'-triphosphate + H2O <=> 6-Carboxy-5,6,7,8-tetrahydropterin + Acetaldehyde + Triphosphate (R09959, EC 4.1.2.50). Catalysed by 6-pyruvoyltetrahydropterin/6-carboxytetrahydropterin synthase: CKO_04120.
6) 6-Carboxy-5,6,7,8-tetrahydropterin <=> 7-Carboxy-7-carbaguanine. 6-Carboxy-5,6,7,8-tetrahydropterin <=> 7-Carboxy-7-carbaguanine + Ammonia (R10002, EC 4.3.99.3). Catalysed by 7-carboxy-7-deazaguanine synthase: CKO_04133.
7) 7-Carboxy-7-carbaguanine <=> 7-Cyano-7-carbaguanine. 2 ATP + Ammonia + 7-Carboxy-7-carbaguanine <=> 2 AMP + 2 Diphosphate + 7-Cyano-7-carbaguanine (R09978, EC 6.3.4.20). Catalysed by 7-cyano-7-deazaguanine synthase: CKO_02716.
8) 7-Cyano-7-carbaguanine <=> 7-Aminomethyl-7-carbaguanine. 7-Aminomethyl-7-carbaguanine + 2 NADP+ <=> 7-Cyano-7-carbaguanine + 2 NADPH + 2 H+ (R07605, EC 1.7.1.13). Catalysed by 7-cyano-7-deazaguanine reductase: CKO_04150.

Reaction sequence 27 (genes listed for only part of it):
1) Oxaloacetate + Propanoyl-CoA <=> 2-Methylcitrate. 2-Methylcitrate + CoA <=> Propanoyl-CoA + Oxaloacetate + H2O (R00931, EC 2.3.3.5). Catalysed by 2-methylcitrate synthase: CKO_02829.
2) 2-Methylcitrate <=> 2-Methyl-trans-aconitate. Reaction R11263. No gene is listed for this step.
3) 2-Methyl-trans-aconitate <=> (Z)-But-2-ene-1,2,3-tricarboxylate. Reaction R11264. No gene is listed for this step.
  Alternative to steps 2-3: 2-Methylcitrate <=> (Z)-But-2-ene-1,2,3-tricarboxylate. 2-Methylcitrate <=> (Z)-But-2-ene-1,2,3-tricarboxylate + H2O (R04424, EC 4.2.1.79). Catalysed by 2-methylcitrate dehydratase: CKO_02828.
4) (Z)-But-2-ene-1,2,3-tricarboxylate <=> (2S,3R)-3-Hydroxybutane-1,2,3-tricarboxylate. (2S,3R)-3-Hydroxybutane-1,2,3-tricarboxylate <=> (Z)-But-2-ene-1,2,3-tricarboxylate + H2O (R04425, EC 4.2.1.99). Catalysed by aconitate hydratase 2 / 2-methylisocitrate dehydratase: CKO_03252; aconitate hydratase A / 2-methylisocitrate dehydratase: CKO_01358.
5) (2S,3R)-3-Hydroxybutane-1,2,3-tricarboxylate <=> Succinate. (2S,3R)-3-Hydroxybutane-1,2,3-tricarboxylate <=> Pyruvate + Succinate (R00409, EC 4.1.3.30). Catalysed by isocitrate/methylisocitrate lyase: CKO_03905; methylisocitrate lyase: CKO_02830.
6) Succinate <=> Fumarate. Reaction R02164 (CKO_02436, CKO_02435, CKO_02438, CKO_02437, CKO_03678, CKO_03679, CKO_03680, CKO_03681), as in step 8 of reaction sequence 4.
7) Fumarate <=> (S)-Malate. Reaction R01082 (CKO_01701, CKO_01623, CKO_02424, CKO_03749, CKO_01621, CKO_04304), as in step 9 of reaction sequence 4.
8) (S)-Malate <=> Oxaloacetate. Reaction R00342 (CKO_04641), as in step 10 of reaction sequence 4. Alternatively: Reaction R00361 (CKO_00565), as in step 10 of reaction sequence 4.

Reaction sequence 28:
1) Phosphoenolpyruvate + D-Erythrose 4-phosphate <=> 2-Dehydro-3-deoxy-D-arabino-heptonate 7-phosphate. Phosphoenolpyruvate + D-Erythrose 4-phosphate + H2O <=> 2-Dehydro-3-deoxy-D-arabino-heptonate 7-phosphate + Orthophosphate (R01826, EC 2.5.1.54). Catalysed by 3-deoxy-7-phosphoheptulonate synthase: CKO_01728, CKO_02386, CKO_03921.
2) 2-Dehydro-3-deoxy-D-arabino-heptonate 7-phosphate <=> 3-Dehydroquinate. 2-Dehydro-3-deoxy-D-arabino-heptonate 7-phosphate <=> 3-Dehydroquinate + Orthophosphate (R03083, EC 4.2.3.4). Catalysed by 3-dehydroquinate synthase: CKO_04811.
3) 3-Dehydroquinate <=> 3-Dehydroshikimate. 3-Dehydroquinate <=> 3-Dehydroshikimate + H2O (R03084, EC 4.2.1.10). Catalysed by 3-dehydroquinate dehydratase II: CKO_04665.
4) 3-Dehydroshikimate <=> Shikimate. Shikimate + NADP+ <=> 3-Dehydroshikimate + NADPH + H+ (R02413, EC 1.1.1.25). Catalysed by shikimate dehydrogenase: CKO_04694.
5) Shikimate <=> Shikimate 3-phosphate. ATP + Shikimate <=> ADP + Shikimate 3-phosphate (R02412, EC 2.7.1.71). Catalysed by shikimate kinase: CKO_02783, CKO_04812.
6) Shikimate 3-phosphate <=> 5-O-(1-Carboxyvinyl)-3-phosphoshikimate. Phosphoenolpyruvate + Shikimate 3-phosphate <=> Orthophosphate + 5-O-(1-Carboxyvinyl)-3-phosphoshikimate (R03460, EC 2.5.1.19). Catalysed by 3-phosphoshikimate 1-carboxyvinyltransferase: CKO_02164.
7) 5-O-(1-Carboxyvinyl)-3-phosphoshikimate <=> Chorismate. 5-O-(1-Carboxyvinyl)-3-phosphoshikimate <=> Chorismate + Orthophosphate (R01714, EC 4.2.3.5). Catalysed by chorismate synthase: CKO_00456.

Reaction sequence 29:
1) D-Erythrose 4-phosphate <=> 4-Phospho-D-erythronate. D-Erythrose 4-phosphate + NAD+ + H2O <=> 4-Phospho-D-erythronate + NADH + H+ (R01825, EC 1.2.1.72). Catalysed by D-erythrose 4-phosphate dehydrogenase: CKO_04297.
2) 4-Phospho-D-erythronate <=> 2-Oxo-3-hydroxy-4-phosphobutanoate. 4-Phospho-D-erythronate + NAD+ <=> 2-Oxo-3-hydroxy-4-phosphobutanoate + NADH + H+ (R04210, EC 1.1.1.290). Catalysed by erythronate-4-phosphate dehydrogenase: CKO_00466.
3) 2-Oxo-3-hydroxy-4-phosphobutanoate <=> O-Phospho-4-hydroxy-L-threonine. O-Phospho-4-hydroxy-L-threonine + 2-Oxoglutarate <=> 2-Oxo-3-hydroxy-4-phosphobutanoate + L-Glutamate (R05085, EC 2.6.1.52). Catalysed by phosphoserine aminotransferase: CKO_02165.
4) O-Phospho-4-hydroxy-L-threonine <=> 2-Amino-3-oxo-4-phosphonooxybutyrate. O-Phospho-4-hydroxy-L-threonine + NAD+ <=> 2-Amino-3-oxo-4-phosphonooxybutyrate + NADH + H+ (R05681, EC 1.1.1.262). Catalysed by 4-hydroxythreonine-4-phosphate dehydrogenase: CKO_03328.

The pathway described above: Metabolic pathways - Citrobacter koseri
KEGG pathway cko01100
